Folate biosynthesis in an organism or community that the file does not name
Subsystem of Vibrio_SEED_model (ashi198/FBA_analysis), a genome-scale metabolic model of an organism or community that the file does not name. It holds 15 reactions and 19 genes.
The model file names no subsystems; reactions are grouped by the subsystem or pathway that their identifiers have in BiGG, VMH, KEGG or MetaCyc, so a group may be only a fragment of its pathway.

reaction | equation | compartment | EC | gene rule | PMID
rxn01313_c0: 5 6 7 8 tetrahydrobiopterin NAD plus oxidoreductase | NADH + H+ + Dihydrobiopterin <=> NAD + Tetrahydrobiopterin | cytosol_0 | 1.5.1.34, 1.6.99.7 | fig|6666666.1014822.peg.3800 | -
rxn01314_c0: 5 6 7 8 tetrahydrobiopterin NADP plus oxidoreductase | NADPH + H+ + Dihydrobiopterin <=> NADP + Tetrahydrobiopterin | cytosol_0 | 1.5.1.34 | fig|6666666.1014822.peg.3800 | -
rxn01257_c0: chorismate:L-glutamine aminotransferase | L-Glutamine + Chorismate <=> L-Glutamate + ADC | cytosol_0 | 2.6.1.85 | fig|6666666.1014822.peg.112 or fig|6666666.1014822.peg.2810 or (fig|6666666.1014822.peg.317 or fig|6666666.1014822.peg.891) | -
rxn01603_c0: 7,8-dihydropteroate:L-glutamate ligase (ADP-forming) | ATP + L-Glutamate + Dihydropteroate => ADP + Phosphate + H+ + Dihydrofolate | cytosol_0 | 6.3.2.12, 6.3.2.17 | fig|6666666.1014822.peg.2507 and fig|6666666.1014822.peg.2507 | -
rxn00689_c0: Tetrahydrofolate:L-glutamate gamma-ligase (ADP-forming) | ATP + L-Glutamate + Tetrahydrofolate => ADP + Phosphate + H+ + THF-L-glutamate | cytosol_0 | 6.3.2.17 | fig|6666666.1014822.peg.2507 and fig|6666666.1014822.peg.2507 | -
rxn03841_c0: 4-amino-4-deoxychorismate pyruvate-lyase | ADC => Pyruvate + H+ + ABEE | cytosol_0 | 4.1.3.38 | fig|6666666.1014822.peg.2615 | -
rxn02201_c0: 2 amino 4 hydroxy 6 hydroxymethyl 7 8 dihydropteridine diphosphate 4 aminobenzoate 2 amino 4 hydroxydihydropteridine 6 methenyltransferase | ABEE + 2-Amino-4-hydroxy-6-hydroxymethyl-7-8-dihydropteridinediphosphate => PPi + H+ + Dihydropteroate | cytosol_0 | 2.5.1.15 | fig|6666666.1014822.peg.2197 or fig|6666666.1014822.peg.2718 | -
rxn02200_c0: 2 amino 4 hydroxy 6 hydroxymethyl 7 8 dihydropteridine 4 aminobenzoate 2 amino 4 hydroxydihydropteridine 6 methenyltransferase | ABEE + 6-hydroxymethyl dihydropterin <=> H2O + Dihydropteroate | cytosol_0 | 2.5.1.15 | fig|6666666.1014822.peg.2197 or fig|6666666.1014822.peg.2718 | -
rxn00302_c0: GTP 8 9 hydrolase | H2O + GTP => Formamidopyrimidine nucleoside triphosphate | cytosol_0 | 3.5.4.16 | fig|6666666.1014822.peg.889 or fig|6666666.1014822.peg.3300 or fig|6666666.1014822.peg.372 | -
rxn03419_c0: formamidopyrimidine nucleoside triphosphate amidohydrolase | H2O + Formamidopyrimidine nucleoside triphosphate <=> Formate + H+ + 2,5-Diaminopyrimidine nucleoside triphosphate | cytosol_0 | 3.5.4.16 | fig|6666666.1014822.peg.372 or fig|6666666.1014822.peg.889 or fig|6666666.1014822.peg.3300 | -
rxn03421_c0: 2 5 Diaminopyrimidine nucleoside triphosphate mutase | 2,5-Diaminopyrimidine nucleoside triphosphate <=> 2,5-Diamino-6-(5'-triphosphoryl-3',4'-trihydroxy-2'-oxopentyl)- amino-4-oxopyrimidine | cytosol_0 | 3.5.4.16 | fig|6666666.1014822.peg.372 or fig|6666666.1014822.peg.889 or fig|6666666.1014822.peg.3300 | -
rxn03174_c0: 2 Amino 4 hydroxy 6 erythro 1 2 3 trihydroxypropyl dihydropteridine triphosphate hydrolase | 2,5-Diamino-6-(5'-triphosphoryl-3',4'-trihydroxy-2'-oxopentyl)- amino-4-oxopyrimidine => H2O + 7,8-Dihydroneopterin 3'-triphosphate | cytosol_0 | 3.5.4.16 | fig|6666666.1014822.peg.3300 or fig|6666666.1014822.peg.889 or fig|6666666.1014822.peg.372 | -
rxn03167_c0: 2 Amino 4 hydroxy 6 erythro 1 2 3 trihydroxypropyl dihydropteridine triphosphate phosphohydrolase alkaline optimum | 3 H2O + 7,8-Dihydroneopterin 3'-triphosphate => 3 Phosphate + 3 H+ + Dihydroneopterin | cytosol_0 | 3.1.3.1 | fig|6666666.1014822.peg.641 or fig|6666666.1014822.peg.5171 or fig|6666666.1014822.peg.2522 | -
rxn02504_c0: 2 amino 4 hydroxy 6 D erythro 1 2 3 trihydroxypropyl 7 8 dihydropteridine glycolaldehyde lyase | Dihydroneopterin <=> Glycolaldehyde + 6-hydroxymethyl dihydropterin | cytosol_0 | 4.1.2.25 | fig|6666666.1014822.peg.1606 | -
rxn02503_c0: ATP 2 amino 4 hydroxy 6 hydroxymethyl 7 8 dihydropteridine 6 pyrophosphotransferase | ATP + 6-hydroxymethyl dihydropterin <=> AMP + H+ + 2-Amino-4-hydroxy-6-hydroxymethyl-7-8-dihydropteridinediphosphate | cytosol_0 | 2.7.6.3 | fig|6666666.1014822.peg.1605 or fig|6666666.1014822.peg.374 or fig|6666666.1014822.peg.2155 | -

Genes: fig|6666666.1014822.peg.2197, fig|6666666.1014822.peg.2718, fig|6666666.1014822.peg.1606, fig|6666666.1014822.peg.3300, fig|6666666.1014822.peg.889, fig|6666666.1014822.peg.372, fig|6666666.1014822.peg.1605, fig|6666666.1014822.peg.374, fig|6666666.1014822.peg.2155, fig|6666666.1014822.peg.641, fig|6666666.1014822.peg.5171, fig|6666666.1014822.peg.2522, fig|6666666.1014822.peg.3800, fig|6666666.1014822.peg.2615, fig|6666666.1014822.peg.112, fig|6666666.1014822.peg.2810, fig|6666666.1014822.peg.317, fig|6666666.1014822.peg.891, fig|6666666.1014822.peg.2507